SRR9205910.asm1 (Gibbons-Lab/2021_microbiome_course_data): Fructose and mannose metabolism
Organism: an organism or community that the file does not name
6 reactions and 4 genes.
The model file names no subsystems; reactions are grouped by the subsystem or pathway that their identifiers have in BiGG, VMH, KEGG or MetaCyc, so a group may be only a fragment of its pathway.

1. A6PAG
   ATP + D-Galactose -> ADP + D-Galactose 6-phosphate + H+  (cytosol)

2. CD6P
   CTP + D-Fructose 6-phosphate -> CDP + D-Fructose 1,6-bisphosphate + H+  (cytosol)
   Genes: k141_1_85

3. D Fructose 1 phosphate D glyceraldehyde 3 phosphate lyase, EC 4.1.2.13
   D-Fructose 1-phosphate <-> Dihydroxyacetone phosphate + D-Glyceraldehyde  (cytosol)
   Genes: k141_46_293
   Rhea 30851, 30852; KEGG R02568; MetaNetX MNXR99460

4. ID6P
   D-Fructose 6-phosphate + ITP -> D-Fructose 1,6-bisphosphate + H+ + IDP  (cytosol)
   Genes: k141_1_85

5. Mannose 1 phosphate guanylyltransferase, EC 2.7.7.13
   GTP + H+ + D-Mannose 1-phosphate -> GDP-D-mannose + Diphosphate  (cytosol)
   Genes: k141_14_14 or k141_58_1
   Rhea 15229, 15230; KEGG R00885; MetaNetX MNXR101375

6. UTP:D-fructose-6-phosphate 1-phosphotransferase EC:2.7.1.11
   D-Fructose 6-phosphate + UTP -> D-Fructose 1,6-bisphosphate + H+ + UDP  (cytosol)
   Genes: k141_1_85
   MetaNetX MNXR105312